A KEGG organism pathway
Organism: Corynebacterium tuberculostearicum (Prokaryotes > Bacteria > Actinomycetota > Corynebacterium)
The steps and any description are KEGG's general ones. This genome's genes are matched to them by orthology.

Reaction sequence 1
1. L-Glutamyl-tRNA(Glu) => (S)-4-Amino-5-oxopentanoate. L-Glutamyl-tRNA(Glu) + NADPH + H+ <=> (S)-4-Amino-5-oxopentanoate + tRNA(Glu) + NADP+ (R04109, EC 1.2.1.70). Catalysed by glutamyl-tRNA reductase: I6I74_06635.
2. (S)-4-Amino-5-oxopentanoate => 5-Aminolevulinate. 5-Aminolevulinate <=> (S)-4-Amino-5-oxopentanoate (R02272, EC 5.4.3.8). Catalysed by glutamate-1-semialdehyde 2,1-aminomutase: hemL (I6I74_06690).
3. 5-Aminolevulinate => Porphobilinogen. 2 5-Aminolevulinate <=> Porphobilinogen + 2 H2O (R00036, EC 4.2.1.24). Catalysed by porphobilinogen synthase: hemB (I6I74_06650).
4. Porphobilinogen => Hydroxymethylbilane. 4 Porphobilinogen + H2O <=> Hydroxymethylbilane + 4 Ammonia (R00084, EC 2.5.1.61). Catalysed by hydroxymethylbilane synthase: hemC (I6I74_06640).
5. Hydroxymethylbilane => Uroporphyrinogen III. Hydroxymethylbilane <=> Uroporphyrinogen III + H2O (R03165, EC 4.2.1.75). Catalysed by uroporphyrinogen III methyltransferase / synthase: I6I74_06645.
6. Uroporphyrinogen III => Coproporphyrinogen III. Uroporphyrinogen III <=> Coproporphyrinogen III + 4 CO2 (R03197, EC 4.1.1.37). Catalysed by uroporphyrinogen decarboxylase: hemE (I6I74_06665).
7. Coproporphyrinogen III => Coproporphyrin III. Coproporphyrinogen III + 3 Oxygen <=> Coproporphyrin III + 3 Hydrogen peroxide (R04178, EC 1.3.3.15). Catalysed by protoporphyrinogen/coproporphyrinogen III oxidase: I6I74_06670.
8. Coproporphyrin III => Fe-coproporphyrin III. Fe-coproporphyrin III + 2 H+ <=> Coproporphyrin III + Fe2+ (R11329, EC 4.99.1.9). Catalysed by protoporphyrin/coproporphyrin ferrochelatase: I6I74_11215.
9. Fe-coproporphyrin III => Heme. Fe-coproporphyrin III + 2 Hydrogen peroxide <=> Heme + 2 CO2 + 4 H2O (R11522, EC 1.3.98.5). Catalysed by hydrogen peroxide-dependent heme synthase: I6I74_00245.

Reaction sequence 2 (genes listed for only part of it)
1. GTP => Formamidopyrimidine nucleoside triphosphate. GTP + H2O <=> Formamidopyrimidine nucleoside triphosphate (R00428, EC 3.5.4.16). Catalysed by GTP cyclohydrolase IA: folE (I6I74_03675).
2. Formamidopyrimidine nucleoside triphosphate => 2,5-Diaminopyrimidine nucleoside triphosphate. Formamidopyrimidine nucleoside triphosphate + H2O <=> 2,5-Diaminopyrimidine nucleoside triphosphate + Formate (R05046, EC 3.5.4.16). Catalysed by GTP cyclohydrolase IA: folE.
3. 2,5-Diaminopyrimidine nucleoside triphosphate <=> 2,5-Diamino-6-(5'-triphosphoryl-3',4'-trihydroxy-2'-oxopentyl)-amino-4-oxopyrimidine (R05048, EC 3.5.4.16). Catalysed by GTP cyclohydrolase IA: folE.
4. 2,5-Diamino-6-(5'-triphosphoryl-3',4'-trihydroxy-2'-oxopentyl)-amino-4-oxopyrimidine => 7,8-Dihydroneopterin 3'-triphosphate. 7,8-Dihydroneopterin 3'-triphosphate + H2O <=> 2,5-Diamino-6-(5'-triphosphoryl-3',4'-trihydroxy-2'-oxopentyl)-amino-4-oxopyrimidine (R04639, EC 3.5.4.16). Catalysed by GTP cyclohydrolase IA: folE.
5. 7,8-Dihydroneopterin 3'-triphosphate => Dihydroneopterin phosphate. Reaction R04638. No gene is listed for this step.
6. Dihydroneopterin phosphate => 7,8-Dihydroneopterin. Reaction R04621. No gene is listed for this step.
Alternative to steps 5-6: 7,8-Dihydroneopterin 3'-triphosphate => 7,8-Dihydroneopterin. 7,8-Dihydroneopterin 3'-triphosphate + 3 H2O <=> 7,8-Dihydroneopterin + 3 Orthophosphate (R04620, EC 3.1.3.1). Catalysed by alkaline phosphatase: I6I74_01050; alkaline phosphatase D: I6I74_01830.
7. 7,8-Dihydroneopterin => 6-(Hydroxymethyl)-7,8-dihydropterin. 7,8-Dihydroneopterin <=> Glycolaldehyde + 6-(Hydroxymethyl)-7,8-dihydropterin (R03504, EC 4.1.2.25). Catalysed by 7,8-dihydroneopterin aldolase/epimerase/oxygenase: folB (I6I74_03665).
8. 6-(Hydroxymethyl)-7,8-dihydropterin => 6-Hydroxymethyl-7,8-dihydropterin diphosphate. ATP + 6-(Hydroxymethyl)-7,8-dihydropterin <=> AMP + 6-Hydroxymethyl-7,8-dihydropterin diphosphate (R03503, EC 2.7.6.3). Catalysed by 2-amino-4-hydroxy-6-hydroxymethyldihydropteridine diphosphokinase: folK (I6I74_03660).
9. From the product of step 7: 6-(Hydroxymethyl)-7,8-dihydropterin => Dihydropteroate. 6-(Hydroxymethyl)-7,8-dihydropterin + 4-Aminobenzoate <=> Dihydropteroate + H2O (R03066, EC 2.5.1.15). Catalysed by dihydropteroate synthase: folP (I6I74_03670), folP (I6I74_09685).
10. From the product of step 8: 6-Hydroxymethyl-7,8-dihydropterin diphosphate => Dihydropteroate. 6-Hydroxymethyl-7,8-dihydropterin diphosphate + 4-Aminobenzoate <=> Diphosphate + Dihydropteroate (R03067, EC 2.5.1.15). Catalysed by dihydropteroate synthase: folP.
11. Dihydropteroate => Dihydrofolate. ATP + Dihydropteroate + L-Glutamate <=> ADP + Orthophosphate + Dihydrofolate (R02237, EC 6.3.2.12, 6.3.2.17). Catalysed by dihydrofolate synthase / folylpolyglutamate synthase: I6I74_02590.
12. Dihydrofolate <=> Tetrahydrofolate. Tetrahydrofolate + NAD+ <=> Dihydrofolate + NADH + H+ (R00936, EC 1.5.1.3). Catalysed by dihydrofolate reductase: I6I74_08760. Alternatively: Tetrahydrofolate + NADP+ <=> Dihydrofolate + NADPH + H+ (R00939, EC 1.5.1.3). Catalysed by dihydrofolate reductase: I6I74_08760.

Reaction sequence 3
1. Pantothenate => D-4'-Phosphopantothenate. ATP + Pantothenate <=> ADP + D-4'-Phosphopantothenate (R03018, EC 2.7.1.33). Catalysed by type I pantothenate kinase: I6I74_09380.
2. D-4'-Phosphopantothenate => (R)-4'-Phosphopantothenoyl-L-cysteine. CTP + D-4'-Phosphopantothenate + L-Cysteine <=> CMP + Diphosphate + (R)-4'-Phosphopantothenoyl-L-cysteine (R04231, EC 6.3.2.5). Catalysed by phosphopantothenoylcysteine decarboxylase / phosphopantothenate---cysteine ligase: coaBC (I6I74_11475).
3. (R)-4'-Phosphopantothenoyl-L-cysteine => Pantetheine 4'-phosphate. (R)-4'-Phosphopantothenoyl-L-cysteine <=> Pantetheine 4'-phosphate + CO2 (R03269, EC 4.1.1.36). Catalysed by phosphopantothenoylcysteine decarboxylase / phosphopantothenate---cysteine ligase: coaBC.
4. Pantetheine 4'-phosphate => Dephospho-CoA. ATP + Pantetheine 4'-phosphate <=> Diphosphate + Dephospho-CoA (R03035, EC 2.7.7.3). Catalysed by pantetheine-phosphate adenylyltransferase: coaD (I6I74_10500).
5. Dephospho-CoA => CoA. ATP + Dephospho-CoA <=> ADP + CoA (R00130, EC 2.7.1.24). Catalysed by dephospho-CoA kinase: I6I74_10575.

Reaction sequence 4
1. IMP => N6-(1,2-Dicarboxyethyl)-AMP. GTP + IMP + L-Aspartate <=> GDP + Orthophosphate + N6-(1,2-Dicarboxyethyl)-AMP (R01135, EC 6.3.4.4). Catalysed by adenylosuccinate synthase: I6I74_04030.
2. N6-(1,2-Dicarboxyethyl)-AMP => AMP. N6-(1,2-Dicarboxyethyl)-AMP <=> Fumarate + AMP (R01083, EC 4.3.2.2). Catalysed by adenylosuccinate lyase: I6I74_03405.
3. AMP => ADP. ATP + AMP <=> 2 ADP (R00127, EC 2.7.4.3). Catalysed by adenylate kinase: I6I74_07265.
4. ADP => ATP. ATP + NDP <=> ADP + Nucleoside triphosphate (R00331, EC 2.7.4.6). Catalysed by nucleoside-diphosphate kinase: ndk (I6I74_02575).

Reaction sequence 5
1. Tetrahydrofolate => 5,10-Methylenetetrahydrofolate. 5,10-Methylenetetrahydrofolate + Glycine + H2O <=> Tetrahydrofolate + L-Serine (R00945, EC 2.1.2.1). Catalysed by glycine hydroxymethyltransferase: I6I74_09385.
2. 5,10-Methylenetetrahydrofolate <=> 5,10-Methenyltetrahydrofolate. 5,10-Methylenetetrahydrofolate + NADP+ <=> 5,10-Methenyltetrahydrofolate + NADPH (R01220, EC 1.5.1.5). Catalysed by methylenetetrahydrofolate dehydrogenase (NADP+) / methenyltetrahydrofolate cyclohydrolase: I6I74_07610.
3. 5,10-Methenyltetrahydrofolate <=> 10-Formyltetrahydrofolate. 5,10-Methenyltetrahydrofolate + H2O <=> 10-Formyltetrahydrofolate + H+ (R01655, EC 3.5.4.9). Catalysed by methylenetetrahydrofolate dehydrogenase (NADP+) / methenyltetrahydrofolate cyclohydrolase: I6I74_07610.
4. 10-Formyltetrahydrofolate => Tetrahydrofolate. Tetrahydrofolate + Formate + ATP <=> ADP + Orthophosphate + 10-Formyltetrahydrofolate (R00943, EC 6.3.4.3). Catalysed by formate--tetrahydrofolate ligase: I6I74_11120.

Reaction sequence 6
1. Octanoyl-[acp] => [Lipoyl-carrier protein E2]-N6-octanoyl-L-lysine. Octanoyl-[acp] + Lipoyl-carrier protein E2 <=> [Lipoyl-carrier protein E2]-N6-octanoyl-L-lysine + Acyl-carrier protein (R12427, EC 2.3.1.181). Catalysed by lipoyl(octanoyl) transferase: lipB (I6I74_01585).
2. [Lipoyl-carrier protein E2]-N6-octanoyl-L-lysine => Enzyme N6-(dihydrolipoyl)lysine. [Lipoyl-carrier protein E2]-N6-octanoyl-L-lysine + [Fe-S] cluster scaffold protein carrying a [4Fe-4S]2+ cluster + 2 S-Adenosyl-L-methionine + 2 Reduced [2Fe-2S] ferredoxin + 8 H+ <=> Enzyme N6-(dihydrolipoyl)lysine + [Fe-S] cluster scaffold protein + 2 Hydrogen sulfide + 4 Fe2+ + 2 L-Methionine + 2 5'-Deoxyadenosine + 2 Oxidized [2Fe-2S] ferredoxin (R12423, EC 2.8.1.8). Catalysed by lipoyl synthase: lipA (I6I74_01590).
3. From the substrate of step 1: Octanoyl-[acp] => [Glycine cleavage system H]-N6-octanoyl-L-lysine. Octanoyl-[acp] + Glycine cleavage system H <=> [Glycine cleavage system H]-N6-octanoyl-L-lysine + Acyl-carrier protein (R12428, EC 2.3.1.181). Catalysed by lipoyl(octanoyl) transferase: lipB.
4. [Glycine cleavage system H]-N6-octanoyl-L-lysine => Dihydrolipoylprotein. [Glycine cleavage system H]-N6-octanoyl-L-lysine + [Fe-S] cluster scaffold protein carrying a [4Fe-4S]2+ cluster + 2 S-Adenosyl-L-methionine + 2 Reduced [2Fe-2S] ferredoxin + 8 H+ <=> Dihydrolipoylprotein + [Fe-S] cluster scaffold protein + 2 Hydrogen sulfide + 4 Fe2+ + 2 L-Methionine + 2 5'-Deoxyadenosine + 2 Oxidized [2Fe-2S] ferredoxin (R12424, EC 2.8.1.8). Catalysed by lipoyl synthase: lipA.

Reaction sequence 7 (genes listed for only part of it)
1. L-Glutamate => L-Glutamyl-tRNA(Glu). tRNA(Glu) + L-Glutamate + ATP <=> L-Glutamyl-tRNA(Glu) + Diphosphate + AMP (R05578, EC 6.1.1.17). Catalysed by glutamyl-tRNA synthetase: gluQRS (I6I74_06070), I6I74_10395.
2. L-Glutamyl-tRNA(Glu) => (S)-4-Amino-5-oxopentanoate. Reaction R04109 (I6I74_06635), as in step 1 of reaction sequence 1.
3. (S)-4-Amino-5-oxopentanoate => 5-Aminolevulinate. Reaction R02272 (hemL), as in step 2 of reaction sequence 1.
4. 5-Aminolevulinate => Porphobilinogen. Reaction R00036 (hemB), as in step 3 of reaction sequence 1.
5. Porphobilinogen => Hydroxymethylbilane. Reaction R00084 (hemC), as in step 4 of reaction sequence 1.
6. Hydroxymethylbilane => Uroporphyrinogen III. Reaction R03165 (I6I74_06645), as in step 5 of reaction sequence 1.
7. Uroporphyrinogen III => Coproporphyrinogen III. Reaction R03197 (hemE), as in step 6 of reaction sequence 1.
8. Coproporphyrinogen III => Protoporphyrinogen IX. Reaction R03220 or R06895. No gene is listed for this step.
9. Protoporphyrinogen IX => Protoporphyrin. Protoporphyrinogen IX + 3 Oxygen <=> Protoporphyrin + 3 Hydrogen peroxide (R03222, EC 1.3.3.4). Catalysed by protoporphyrinogen/coproporphyrinogen III oxidase: I6I74_06670.
10. Protoporphyrin => Heme. Protoporphyrin + Fe2+ <=> Heme + 2 H+ (R00310, EC 4.98.1.1). Catalysed by protoporphyrin/coproporphyrin ferrochelatase: I6I74_11215.

Reaction sequence 8 (genes listed for only part of it)
1. GTP => 2,5-Diamino-6-(5-phospho-D-ribosylamino)pyrimidin-4(3H)-one. GTP + 4 H2O <=> Formate + 2,5-Diamino-6-(5-phospho-D-ribosylamino)pyrimidin-4(3H)-one + 2 Orthophosphate (R00425, EC 3.5.4.25). Catalysed by 3,4-dihydroxy 2-butanone 4-phosphate synthase / GTP cyclohydrolase II: I6I74_11430.
2. 2,5-Diamino-6-(5-phospho-D-ribosylamino)pyrimidin-4(3H)-one => 5-Amino-6-(5'-phosphoribosylamino)uracil. 2,5-Diamino-6-(5-phospho-D-ribosylamino)pyrimidin-4(3H)-one + H2O <=> 5-Amino-6-(5'-phosphoribosylamino)uracil + Ammonia (R03459, EC 3.5.4.26). Catalysed by diaminohydroxyphosphoribosylaminopyrimidine deaminase / 5-amino-6-(5-phosphoribosylamino)uracil reductase: ribD (I6I74_11440).
3. 5-Amino-6-(5'-phosphoribosylamino)uracil => 5-Amino-6-(5'-phospho-D-ribitylamino)uracil. 5-Amino-6-(5'-phospho-D-ribitylamino)uracil + NADP+ <=> 5-Amino-6-(5'-phosphoribosylamino)uracil + NADPH + H+ (R03458, EC 1.1.1.193). Catalysed by diaminohydroxyphosphoribosylaminopyrimidine deaminase / 5-amino-6-(5-phosphoribosylamino)uracil reductase: ribD.
4. 5-Amino-6-(5'-phospho-D-ribitylamino)uracil => 5-Amino-6-(1-D-ribitylamino)uracil. Reaction R07280. No gene is listed for this step.
5. New starting compound: D-Ribulose 5-phosphate => L-3,4-Dihydroxybutan-2-one 4-phosphate. D-Ribulose 5-phosphate <=> L-3,4-Dihydroxybutan-2-one 4-phosphate + Formate (R07281, EC 4.1.99.12). Catalysed by 3,4-dihydroxy 2-butanone 4-phosphate synthase / GTP cyclohydrolase II: I6I74_11430.
6. 5-Amino-6-(1-D-ribitylamino)uracil + L-3,4-Dihydroxybutan-2-one 4-phosphate => 6,7-Dimethyl-8-(D-ribityl)lumazine. 5-Amino-6-(1-D-ribitylamino)uracil + L-3,4-Dihydroxybutan-2-one 4-phosphate <=> 6,7-Dimethyl-8-(D-ribityl)lumazine + 2 H2O + Orthophosphate (R04457, EC 2.5.1.78). Catalysed by 6,7-dimethyl-8-ribityllumazine synthase: I6I74_11425.
7. 6,7-Dimethyl-8-(D-ribityl)lumazine => Riboflavin. 2 6,7-Dimethyl-8-(D-ribityl)lumazine <=> Riboflavin + 5-Amino-6-(1-D-ribitylamino)uracil (R00066, EC 2.5.1.9). Catalysed by riboflavin synthase: I6I74_11435.
8. Riboflavin => FMN. ATP + Riboflavin <=> ADP + FMN (R00549, EC 2.7.1.26). Catalysed by riboflavin kinase / FMN adenylyltransferase: I6I74_00620.
9. FMN => FAD. ATP + FMN <=> Diphosphate + FAD (R00161, EC 2.7.7.2). Catalysed by riboflavin kinase / FMN adenylyltransferase: I6I74_00620.

Reaction sequence 9
1. L-Glutamine => Carbamoyl phosphate. 2 ATP + L-Glutamine + HCO3- + H2O <=> 2 ADP + Orthophosphate + L-Glutamate + Carbamoyl phosphate (R00575, EC 6.3.5.5). Catalysed by carbamoyl-phosphate synthase large subunit: carB (I6I74_11500); carbamoyl-phosphate synthase small subunit: carA (I6I74_11505).
2. Carbamoyl phosphate => N-Carbamoyl-L-aspartate. Carbamoyl phosphate + L-Aspartate <=> Orthophosphate + N-Carbamoyl-L-aspartate (R01397, EC 2.1.3.2). Catalysed by aspartate carbamoyltransferase catalytic subunit: I6I74_11515.
3. N-Carbamoyl-L-aspartate => (S)-Dihydroorotate. (S)-Dihydroorotate + H2O <=> N-Carbamoyl-L-aspartate (R01993, EC 3.5.2.3). Catalysed by dihydroorotase: I6I74_11510.
4. (S)-Dihydroorotate => Orotate. (S)-Dihydroorotate + Quinone <=> Orotate + Hydroquinone (R01868, EC 1.3.5.2). Catalysed by dihydroorotate dehydrogenase: I6I74_11170.
5. Orotate + 5-Phospho-alpha-D-ribose 1-diphosphate => Orotidine 5'-phosphate. Orotidine 5'-phosphate + Diphosphate <=> Orotate + 5-Phospho-alpha-D-ribose 1-diphosphate (R01870, EC 2.4.2.10). Catalysed by orotate phosphoribosyltransferase: I6I74_04065.
6. Orotidine 5'-phosphate => UMP. Orotidine 5'-phosphate <=> UMP + CO2 (R00965, EC 4.1.1.23). Catalysed by orotidine-5'-phosphate decarboxylase: pyrF (I6I74_11495).

Reaction sequence 10 (genes listed for only part of it)
1. Chorismate <=> Isochorismate. Reaction R01717. No gene is listed for this step.
2. Isochorismate => 2-Succinyl-5-enolpyruvyl-6-hydroxy-3-cyclohexene-1-carboxylate. Isochorismate + 2-Oxoglutarate <=> 2-Succinyl-5-enolpyruvyl-6-hydroxy-3-cyclohexene-1-carboxylate + CO2 (R08165, EC 2.2.1.9). Catalysed by 2-succinyl-5-enolpyruvyl-6-hydroxy-3-cyclohexene-1-carboxylate synthase: I6I74_06810.
3. 2-Succinyl-5-enolpyruvyl-6-hydroxy-3-cyclohexene-1-carboxylate => (1R,6R)-6-Hydroxy-2-succinylcyclohexa-2,4-diene-1-carboxylate. Reaction R08166. No gene is listed for this step.
4. (1R,6R)-6-Hydroxy-2-succinylcyclohexa-2,4-diene-1-carboxylate => 2-Succinylbenzoate. 2-Succinylbenzoate + H2O <=> (1R,6R)-6-Hydroxy-2-succinylcyclohexa-2,4-diene-1-carboxylate (R04031, EC 4.2.1.113). Catalysed by o-succinylbenzoate synthase: I6I74_06790.
5. 2-Succinylbenzoate => 2-Succinylbenzoyl-CoA. ATP + 2-Succinylbenzoate + CoA <=> AMP + Diphosphate + 2-Succinylbenzoyl-CoA (R04030, EC 6.2.1.26). Catalysed by o-succinylbenzoate---CoA ligase: I6I74_06745.
6. 2-Succinylbenzoyl-CoA => 1,4-Dihydroxy-2-naphthoyl-CoA. 2-Succinylbenzoyl-CoA <=> 1,4-Dihydroxy-2-naphthoyl-CoA + H2O (R07263, EC 4.1.3.36). Catalysed by naphthoate synthase: I6I74_06780.
7. 1,4-Dihydroxy-2-naphthoyl-CoA => 1,4-Dihydroxy-2-naphthoate. Reaction R07262. No gene is listed for this step.
8. 1,4-Dihydroxy-2-naphthoate + all-trans-Polyprenyl diphosphate => Demethylmenaquinol. all-trans-Polyprenyl diphosphate + 1,4-Dihydroxy-2-naphthoate <=> Demethylmenaquinol + Diphosphate + CO2 (R10757, EC 2.5.1.74). Catalysed by 1,4-dihydroxy-2-naphthoate polyprenyltransferase: I6I74_06735.
9. Demethylmenaquinol => Menaquinol. Demethylmenaquinol + S-Adenosyl-L-methionine <=> Menaquinol + S-Adenosyl-L-homocysteine (R09736, EC 2.1.1.163). Catalysed by demethylmenaquinone methyltransferase / 2-methoxy-6-polyprenyl-1,4-benzoquinol methylase: I6I74_06825.

Reaction sequence 11 (genes listed for only part of it)
1. GTP => (8S)-3',8-Cyclo-7,8-dihydroguanosine 5'-triphosphate. GTP + S-Adenosyl-L-methionine + Reduced acceptor <=> (8S)-3',8-Cyclo-7,8-dihydroguanosine 5'-triphosphate + 5'-Deoxyadenosine + L-Methionine + Acceptor (R09394, EC 4.1.99.22). Catalysed by GTP 3',8-cyclase: moaA (I6I74_10015).
2. (8S)-3',8-Cyclo-7,8-dihydroguanosine 5'-triphosphate => Precursor Z. (8S)-3',8-Cyclo-7,8-dihydroguanosine 5'-triphosphate + H2O <=> Precursor Z + Diphosphate (R11372, EC 4.6.1.17). Catalysed by cyclic pyranopterin monophosphate synthase: moaC (I6I74_10005).
3. Precursor Z => Molybdopterin. Precursor Z + 2 Thiocarboxy-[sulfur-carrier protein] <=> Molybdopterin + 2 Sulfur-carrier protein (R09395, EC 2.8.1.12). Catalysed by molybdopterin synthase catalytic subunit: I6I74_05930.
4. Molybdopterin => Adenylated molybdopterin. Reaction R09726. No gene is listed for this step.
5. Adenylated molybdopterin => Molybdoenzyme molybdenum cofactor. Adenylated molybdopterin + Molybdate <=> Molybdoenzyme molybdenum cofactor + AMP + H2O (R09735, EC 2.10.1.1). Catalysed by molybdopterin molybdotransferase: I6I74_05940, I6I74_08930, I6I74_10010.

Reaction sequence 12 (genes listed for only part of it)
1. Glycine + NAD+ => ADP-5-ethyl-4-methylthiazole-2-carboxylate. Reaction R12026. No gene is listed for this step.
2. ADP-5-ethyl-4-methylthiazole-2-carboxylate => 2-(2-Carboxy-4-methylthiazol-5-yl)ethyl phosphate. Reaction R10711. No gene is listed for this step.
3. New starting compound: Aminoimidazole ribotide => 4-Amino-2-methyl-5-(phosphooxymethyl)pyrimidine. Aminoimidazole ribotide + S-Adenosyl-L-methionine <=> 4-Amino-2-methyl-5-(phosphooxymethyl)pyrimidine + 5'-Deoxyadenosine + L-Methionine + Formate + CO (R03472, EC 4.1.99.17). Catalysed by phosphomethylpyrimidine synthase: thiC (I6I74_01555).
4. 4-Amino-2-methyl-5-(phosphooxymethyl)pyrimidine => 4-Amino-5-hydroxymethyl-2-methylpyrimidine diphosphate. ATP + 4-Amino-2-methyl-5-(phosphooxymethyl)pyrimidine <=> ADP + 4-Amino-5-hydroxymethyl-2-methylpyrimidine diphosphate (R04509, EC 2.7.4.7). Catalysed by hydroxymethylpyrimidine kinase / phosphomethylpyrimidine kinase / thiamine-phosphate diphosphorylase: I6I74_10980.
5. 4-Amino-5-hydroxymethyl-2-methylpyrimidine diphosphate + 2-(2-Carboxy-4-methylthiazol-5-yl)ethyl phosphate => Thiamin monophosphate. 4-Amino-5-hydroxymethyl-2-methylpyrimidine diphosphate + 2-(2-Carboxy-4-methylthiazol-5-yl)ethyl phosphate <=> Thiamin monophosphate + Diphosphate + CO2 (R10712, EC 2.5.1.3). Catalysed by thiamine-phosphate pyrophosphorylase: thiE (I6I74_10985); hydroxymethylpyrimidine kinase / phosphomethylpyrimidine kinase / thiamine-phosphate diphosphorylase: I6I74_10980.
6. Thiamin monophosphate => Thiamin diphosphate. ATP + Thiamin monophosphate <=> ADP + Thiamin diphosphate (R00617, EC 2.7.4.16). Catalysed by thiamine-monophosphate kinase: I6I74_10470.

Reaction sequence 13 (genes listed for only part of it)
1. UMP <=> UDP. ATP + UMP <=> ADP + UDP (R00158, EC 2.7.4.22). Catalysed by uridylate kinase: I6I74_00825.
2. UDP <=> UTP. ATP + UDP <=> ADP + UTP (R00156, EC 2.7.4.6). Catalysed by nucleoside-diphosphate kinase: ndk.
3. UTP => CTP. Reaction R00571 or R00573. No gene is listed for this step.
4. CTP <=> CDP. ATP + CDP <=> ADP + CTP (R00570, EC 2.7.4.6). Catalysed by nucleoside-diphosphate kinase: ndk.

Further reactions
Uroporphyrinogen III => Precorrin 2. 2 S-Adenosyl-L-methionine + Uroporphyrinogen III <=> 2 S-Adenosyl-L-homocysteine + Precorrin 2 (R03194, EC 2.1.1.107). Catalysed by uroporphyrin-III C-methyltransferase: cobA (I6I74_08220); uroporphyrinogen III methyltransferase / synthase: I6I74_06645.
Precorrin 3A => Precorrin 3B. Precorrin 3A + Oxygen + NADH + H+ <=> Precorrin 3B + NAD+ + H2O (R05217, EC 1.14.13.83). Catalysed by precorrin-3B synthase: I6I74_11045.
3-Ketoglutaryl-[acp] methyl ester => 3-Hydroxyglutaryl-[acp] methyl ester. 3-Ketoglutaryl-[acp] methyl ester + NADPH + H+ <=> 3-Hydroxyglutaryl-[acp] methyl ester + NADP+ (R10116, EC 1.1.1.100). Catalysed by 3-oxoacyl-[acyl-carrier protein] reductase: fabG (I6I74_02615).
3-Ketopimeloyl-[acp] methyl ester => 3-Hydroxypimeloyl-[acp] methyl ester. 3-Ketopimeloyl-[acp] methyl ester + NADPH + H+ <=> 3-Hydroxypimeloyl-[acp] methyl ester + NADP+ (R10120, EC 1.1.1.100). Catalysed by 3-oxoacyl-[acyl-carrier protein] reductase: fabG.
2-Methoxy-6-all-trans-polyprenyl-1,4-benzoquinol => 5-Methoxy-2-methyl-3-(all-trans-polyprenyl)benzene-1,4-diol. S-Adenosyl-L-methionine + 2-Methoxy-6-all-trans-polyprenyl-1,4-benzoquinol <=> S-Adenosyl-L-homocysteine + 5-Methoxy-2-methyl-3-(all-trans-polyprenyl)benzene-1,4-diol (R09737, EC 2.1.1.201). Catalysed by demethylmenaquinone methyltransferase / 2-methoxy-6-polyprenyl-1,4-benzoquinol methylase: I6I74_06825.
Dimethylbenzimidazole => N1-(5-Phospho-alpha-D-ribosyl)-5,6-dimethylbenzimidazole. Nicotinate D-ribonucleotide + Dimethylbenzimidazole <=> Nicotinate + N1-(5-Phospho-alpha-D-ribosyl)-5,6-dimethylbenzimidazole + H+ (R04148, EC 2.4.2.21). Catalysed by nicotinate-nucleotide--dimethylbenzimidazole phosphoribosyltransferase: I6I74_01535.
N1-(5-Phospho-alpha-D-ribosyl)-5,6-dimethylbenzimidazole => alpha-Ribazole. N1-(5-Phospho-alpha-D-ribosyl)-5,6-dimethylbenzimidazole + H2O <=> alpha-Ribazole + Orthophosphate (R04594, EC 3.1.3.73). Catalysed by ribonuclease H / adenosylcobalamin/alpha-ribazole phosphatase: I6I74_01715.
Nicotinate D-ribonucleotide => Deamino-NAD+. ATP + Nicotinate D-ribonucleotide <=> Diphosphate + Deamino-NAD+ (R03005, EC 2.7.7.18). Catalysed by nicotinate-nucleotide adenylyltransferase: I6I74_02515.
Deamino-NAD+ => NAD+. ATP + Deamino-NAD+ + Ammonia <=> AMP + Diphosphate + NAD+ (R00189, EC 6.3.1.5). Catalysed by NAD+ synthase: nadE (I6I74_03060).
D-Fructose 6-phosphate => D-Mannose 6-phosphate. D-Mannose 6-phosphate <=> D-Fructose 6-phosphate (R00772, EC 5.3.1.8). Catalysed by mannose-6-phosphate isomerase: manA (I6I74_08230).
D-Mannose 1-phosphate => GDP-mannose. GTP + D-Mannose 1-phosphate <=> Diphosphate + GDP-mannose (R00885, EC 2.7.7.13). Catalysed by mannose-1-phosphate guanylyltransferase: I6I74_08170.
D-Glucose 1-phosphate => UDP-glucose. UTP + D-Glucose 1-phosphate <=> Diphosphate + UDP-glucose (R00289, EC 2.7.7.9). Catalysed by UTP--glucose-1-phosphate uridylyltransferase: I6I74_02025, I6I74_08925.
UDP-glucose => UDP-glucuronate. UDP-glucose + H2O + 2 NAD+ <=> UDP-glucuronate + 2 NADH + 2 H+ (R00286, EC 1.1.1.22). Catalysed by UDPglucose 6-dehydrogenase: I6I74_04255.
2-Oxo-3-hydroxy-4-phosphobutanoate <=> O-Phospho-4-hydroxy-L-threonine. O-Phospho-4-hydroxy-L-threonine + 2-Oxoglutarate <=> 2-Oxo-3-hydroxy-4-phosphobutanoate + L-Glutamate (R05085, EC 2.6.1.52). Catalysed by phosphoserine aminotransferase: serC (I6I74_08625).
Thiamin monophosphate => Thiamine. Thiamin monophosphate + H2O <=> Thiamine + Orthophosphate (R02135, EC 3.1.3.1). Catalysed by alkaline phosphatase: I6I74_01050.
Dethiobiotin => Biotin. Dethiobiotin + Sulfur donor + 2 S-Adenosyl-L-methionine + 2 e- + 2 H+ <=> Biotin + 2 L-Methionine + 2 5'-Deoxyadenosine (R01078, EC 2.8.1.6). Catalysed by biotin synthase: bioB (I6I74_05600).
L-Valine <=> 3-Methyl-2-oxobutanoic acid. L-Valine + 2-Oxoglutarate <=> 3-Methyl-2-oxobutanoic acid + L-Glutamate (R01214, EC 2.6.1.42). Catalysed by branched-chain amino acid aminotransferase: I6I74_01540.
(R)-Pantoate + beta-Alanine => Pantothenate. ATP + (R)-Pantoate + beta-Alanine <=> AMP + Diphosphate + Pantothenate (R02473, EC 6.3.2.1). Catalysed by pantoate--beta-alanine ligase: I6I74_03640.
L-Glutamate => gamma-L-Glutamyl-L-cysteine. ATP + L-Glutamate + L-Cysteine <=> ADP + Orthophosphate + gamma-L-Glutamyl-L-cysteine (R00894, EC 6.3.2.2). Catalysed by glutamate---cysteine ligase: I6I74_02050.
D-Ribose 5-phosphate + D-Glyceraldehyde 3-phosphate + L-Glutamine => Pyridoxal phosphate. D-Ribose 5-phosphate + D-Glyceraldehyde 3-phosphate + L-Glutamine <=> Pyridoxal phosphate + L-Glutamate + 3 H2O + Orthophosphate (R10089, EC 4.3.3.6). Catalysed by pyridoxal 5'-phosphate synthase pdxS subunit: pdxS (I6I74_07645); pyridoxal 5'-phosphate synthase pdxT subunit: pdxT (I6I74_07650).
Chorismate => 4-Amino-4-deoxychorismate. Chorismate + L-Glutamine <=> 4-Amino-4-deoxychorismate + L-Glutamate (R01716, EC 2.6.1.85). Catalysed by para-aminobenzoate synthetase: I6I74_04805.
4-Amino-4-deoxychorismate => 4-Aminobenzoate. 4-Amino-4-deoxychorismate <=> 4-Aminobenzoate + Pyruvate (R05553, EC 4.1.3.38). Catalysed by 4-amino-4-deoxychorismate lyase: I6I74_03300.
Heme => Heme O. Heme + H2O + trans,trans-Farnesyl diphosphate <=> Heme O + Diphosphate (R07411, EC 2.5.1.141). Catalysed by heme o synthase: I6I74_11345.
Heme O => Heme A. Heme O + H2O + 2 Acceptor <=> Heme A + 2 Reduced acceptor (R07412, EC 1.17.99.9). Catalysed by heme a synthase: I6I74_11335.
GTP => 7,8-Dihydroneopterin 3'-triphosphate. GTP + H2O <=> 7,8-Dihydroneopterin 3'-triphosphate + Formate (R00424, EC 3.5.4.16). Catalysed by GTP cyclohydrolase IA: folE.
4-Methyl-5-(2-phosphooxyethyl)thiazole + 4-Amino-5-hydroxymethyl-2-methylpyrimidine diphosphate => Thiamin monophosphate. 4-Amino-5-hydroxymethyl-2-methylpyrimidine diphosphate + 4-Methyl-5-(2-phosphooxyethyl)thiazole <=> Diphosphate + Thiamin monophosphate (R03223, EC 2.5.1.3). Catalysed by thiamine-phosphate pyrophosphorylase: thiE; hydroxymethylpyrimidine kinase / phosphomethylpyrimidine kinase / thiamine-phosphate diphosphorylase: I6I74_10980.
NAD+ => NADP+. ATP + NAD+ <=> ADP + NADP+ (R00104, EC 2.7.1.23). Catalysed by NAD+ kinase: I6I74_10755.
Dihydrofolate <=> Folate. Dihydrofolate + NAD+ <=> Folate + NADH + H+ (R02235, EC 1.5.1.3). Catalysed by dihydrofolate reductase: I6I74_08760.
Folate => Tetrahydrofolate. Tetrahydrofolate + 2 NAD+ <=> Folate + 2 NADH + 2 H+ (R00937, EC 1.5.1.3). Catalysed by dihydrofolate reductase: I6I74_08760.
Tetrahydrofolate <=> THF-L-glutamate. ATP + Tetrahydrofolate + L-Glutamate <=> ADP + Orthophosphate + THF-L-glutamate (R00942, EC 6.3.2.17). Catalysed by dihydrofolate synthase / folylpolyglutamate synthase: I6I74_02590.
Folate => Tetrahydrofolate. Tetrahydrofolate + 2 NADP+ <=> Folate + 2 NADPH + 2 H+ (R00940, EC 1.5.1.3). Catalysed by dihydrofolate reductase: I6I74_08760.
Dihydrofolate <=> Folate. Dihydrofolate + NADP+ <=> Folate + NADPH + H+ (R02236, EC 1.5.1.3). Catalysed by dihydrofolate reductase: I6I74_08760.
4-Amino-5-hydroxymethyl-2-methylpyrimidine => 4-Amino-2-methyl-5-(phosphooxymethyl)pyrimidine. ATP + 4-Amino-5-hydroxymethyl-2-methylpyrimidine <=> ADP + 4-Amino-2-methyl-5-(phosphooxymethyl)pyrimidine (R03471, EC 2.7.1.49). Catalysed by hydroxymethylpyrimidine kinase / phosphomethylpyrimidine kinase / thiamine-phosphate diphosphorylase: I6I74_10980.
5-(2-Hydroxyethyl)-4-methylthiazole => 4-Methyl-5-(2-phosphooxyethyl)thiazole. ATP + 5-(2-Hydroxyethyl)-4-methylthiazole <=> ADP + 4-Methyl-5-(2-phosphooxyethyl)thiazole (R04448, EC 2.7.1.50). Catalysed by hydroxyethylthiazole kinase: thiM (I6I74_10990).
Enzyme N6-(dihydrolipoyl)lysine <=> Enzyme N6-(lipoyl)lysine. Enzyme N6-(dihydrolipoyl)lysine + NAD+ <=> Enzyme N6-(lipoyl)lysine + NADH + H+ (R07618, EC 1.8.1.4). Catalysed by dihydrolipoyl dehydrogenase: lpdA (I6I74_06470).
Pyridoxal <=> Pyridoxal phosphate. ATP + Pyridoxal <=> ADP + Pyridoxal phosphate (R00174, EC 2.7.1.35). Catalysed by pyridoxine kinase: pdxY (I6I74_02240).
L-Methionine => S-Adenosyl-L-methionine. Orthophosphate + Diphosphate + S-Adenosyl-L-methionine <=> ATP + L-Methionine + H2O (R00177, EC 2.5.1.6). Catalysed by S-adenosylmethionine synthetase: I6I74_11470.
Nicotinamide => Nicotinate. Nicotinamide + H2O <=> Nicotinate + Ammonia (R01268, EC 3.5.1.19). Catalysed by nicotinamidase/pyrazinamidase: I6I74_01550.
Nicotinate => Nicotinate D-ribonucleotide. Nicotinate D-ribonucleotide + Diphosphate + ADP + Orthophosphate <=> Nicotinate + 5-Phospho-alpha-D-ribose 1-diphosphate + ATP + H2O + H+ (R01724, EC 6.3.4.21). Catalysed by nicotinate phosphoribosyltransferase: I6I74_02995.
Pyridoxine <=> Pyridoxine phosphate. ATP + Pyridoxine <=> ADP + Pyridoxine phosphate (R01909, EC 2.7.1.35). Catalysed by pyridoxine kinase: pdxY.
L-Cysteine => [Enzyme]-S-sulfanylcysteine. [Enzyme]-cysteine + L-Cysteine <=> [Enzyme]-S-sulfanylcysteine + L-Alanine (R07460, EC 2.8.1.7). Catalysed by cysteine desulfurase: I6I74_10155.
7,8-Dihydrobiopterin => Tetrahydrobiopterin. Tetrahydrobiopterin + NADP+ <=> 7,8-Dihydrobiopterin + NADPH + H+ (R11765, EC 1.5.1.3). Catalysed by dihydrofolate reductase: I6I74_08760.
THF-polyglutamate <=> THF-polyglutamate. ATP + THF-polyglutamate(n) + L-Glutamate <=> ADP + Orthophosphate + THF-polyglutamate(n+1) (R04241, EC 6.3.2.17). Catalysed by dihydrofolate synthase / folylpolyglutamate synthase: I6I74_02590.

This pathway is Biosynthesis of cofactors - Corynebacterium tuberculostearicum.
KEGG pathway ctub01240
Class: Pathway map

Modules complete in this genome
Tetrahydrofolate biosynthesis, GTP => THF (M00126)
Adenine ribonucleotide biosynthesis, IMP => ADP,ATP (M00049)
C1-unit interconversion, prokaryotes (M00140)
Coenzyme A biosynthesis, pantothenate => CoA (M00120)
Lipoic acid biosynthesis, plants and bacteria, octanoyl-ACP => dihydrolipoyl-E2/H (M00881)
Heme biosynthesis, bacteria, glutamyl-tRNA => coproporphyrin III => heme (M00926)
Pyridoxal phosphate biosynthesis, R5P + glyceraldehyde-3P + glutamine => pyridoxal-P (M00916)
